# Sulfur cycle - Myxococcus xanthus
KEGG pathway mxa01320
Organism: Myxococcus xanthus (Prokaryotes > Bacteria > Myxococcota > Myxococcus)
Genes are placed on KEGG's reference pathway by orthology. The organism may not use every step.
Class: Pathway map

[Assimilatory sulfate reduction, sulfate => H2S (module M00176, complete in this genome)]
1. Sulfate => Adenylyl sulfate. ATP + Sulfate <=> Diphosphate + Adenylyl sulfate (R00529, EC 2.7.7.4). Catalysed by sulfate adenylyltransferase subunit 1: cysN (MXAN_2336); sulfate adenylyltransferase subunit 2: cysD (MXAN_2337).
2. Adenylyl sulfate => 3'-Phosphoadenylyl sulfate. ATP + Adenylyl sulfate <=> ADP + 3'-Phosphoadenylyl sulfate (R00509, EC 2.7.1.25). Catalysed by adenylylsulfate kinase: cysC (MXAN_3487), MXAN_4064.
3. 3'-Phosphoadenylyl sulfate => Sulfite. Thioredoxin + 3'-Phosphoadenylyl sulfate <=> Thioredoxin disulfide + Sulfite + Adenosine 3',5'-bisphosphate (R02021, EC 1.8.4.8). Catalysed by phosphoadenosine phosphosulfate reductase: MXAN_2340.
4. Sulfite => Hydrogen sulfide. Hydrogen sulfide + 3 NADP+ + 3 H2O <=> Sulfite + 3 NADPH + 3 H+ (R00858, EC 1.8.1.2). Catalysed by sulfite reductase (NADPH) flavoprotein alpha-component: cysJ (MXAN_2335); sulfite reductase (NADPH) hemoprotein beta-component: cysI (MXAN_2334).

[Further reactions]
* Thiosulfate => Tetrathionate. 2 Thiosulfate + 2 Ferricytochrome c <=> Tetrathionate + 2 Ferrocytochrome c (R00029, EC 1.8.2.2). Catalysed by thiosulfate dehydrogenase: MXAN_7047.
* Thiosulfate => Sulfate. Thiosulfate + 5 H2O + 8 Ferricytochrome c <=> 2 Sulfate + 8 Ferrocytochrome c + 10 H+ (R10151). Catalysed by S-sulfosulfanyl-L-cysteine sulfohydrolase: MXAN_4313.
* Hydrogen sulfide => L-Cysteine. O-Acetyl-L-serine + Hydrogen sulfide <=> L-Cysteine + Acetate (R00897, EC 2.5.1.47). Catalysed by cysteine synthase: MXAN_0992, cysK (MXAN_1571), MXAN_4171.

[Modules complete in this genome]
* Cysteine biosynthesis, serine => cysteine (M00021)
* Assimilatory sulfate reduction, sulfate => H2S (M00176)
